A KEGG organism pathway
Organism: Nocardioides piscis (Prokaryotes > Bacteria > Actinomycetota > Nocardioides) (part 3 of 7)
Projected from a reference pathway through KEGG orthologs, so not all of it need apply to this organism.

[Reaction sequence 36]
Step 6: 5-Amino-6-(1-D-ribitylamino)uracil + L-3,4-Dihydroxybutan-2-one 4-phosphate <=> 6,7-Dimethyl-8-(D-ribityl)lumazine. 5-Amino-6-(1-D-ribitylamino)uracil + L-3,4-Dihydroxybutan-2-one 4-phosphate <=> 6,7-Dimethyl-8-(D-ribityl)lumazine + 2 H2O + Orthophosphate (R04457, EC 2.5.1.78). Catalysed by 6,7-dimethyl-8-ribityllumazine synthase: G7071_14160.
Step 7: 6,7-Dimethyl-8-(D-ribityl)lumazine <=> Riboflavin. 2 6,7-Dimethyl-8-(D-ribityl)lumazine <=> Riboflavin + 5-Amino-6-(1-D-ribitylamino)uracil (R00066, EC 2.5.1.9). Catalysed by riboflavin synthase: G7071_14150.
Step 8: Riboflavin <=> FMN. ATP + Riboflavin <=> ADP + FMN (R00549, EC 2.7.1.26). Catalysed by riboflavin kinase / FMN adenylyltransferase: G7071_17355.
Step 9: FMN <=> FAD. ATP + FMN <=> Diphosphate + FAD (R00161, EC 2.7.7.2). Catalysed by riboflavin kinase / FMN adenylyltransferase: G7071_17355.

[Reaction sequence 37]
Step 1: ADP <=> dADP. dADP + Thioredoxin disulfide + H2O <=> Thioredoxin + ADP (R02017, EC 1.17.4.1). Catalysed by ribonucleoside-diphosphate reductase alpha chain: G7071_01790.
Step 2: dADP <=> dATP. ATP + dADP <=> ADP + dATP (R01137, EC 2.7.4.6). Catalysed by nucleoside-diphosphate kinase: ndk.
Step 3: New starting compound: GDP <=> dGDP. dGDP + Thioredoxin disulfide + H2O <=> GDP + Thioredoxin (R02019, EC 1.17.4.1). Catalysed by ribonucleoside-diphosphate reductase alpha chain: G7071_01790.
Step 4: dGDP <=> dGTP. ATP + dGDP <=> ADP + dGTP (R01857, EC 2.7.4.6). Catalysed by nucleoside-diphosphate kinase: ndk.
Step 5: New starting compound: CDP <=> dCDP. dCDP + Thioredoxin disulfide + H2O <=> Thioredoxin + CDP (R02024, EC 1.17.4.1). Catalysed by ribonucleoside-diphosphate reductase alpha chain: G7071_01790.
Step 6: dCDP <=> dCTP. ATP + dCDP <=> ADP + dCTP (R02326, EC 2.7.4.6). Catalysed by nucleoside-diphosphate kinase: ndk.
Step 7: New starting compound: UDP <=> dUDP. dUDP + Thioredoxin disulfide + H2O <=> Thioredoxin + UDP (R02018, EC 1.17.4.1). Catalysed by ribonucleoside-diphosphate reductase alpha chain: G7071_01790.
Step 8: dUDP <=> dUTP. ATP + dUDP <=> ADP + dUTP (R02331, EC 2.7.4.6). Catalysed by nucleoside-diphosphate kinase: ndk.

[Reaction sequence 38 (genes listed for only part of it)]
Step 1: L-Leucine <=> 4-Methyl-2-oxopentanoate. L-Leucine + 2-Oxoglutarate <=> 4-Methyl-2-oxopentanoate + L-Glutamate (R01090, EC 2.6.1.42). Catalysed by branched-chain amino acid aminotransferase: G7071_13375, G7071_17930.
Step 2: 4-Methyl-2-oxopentanoate + Enzyme N6-(lipoyl)lysine => [Dihydrolipoyllysine-residue (2-methylpropanoyl)transferase] S-(3-methylbutanoyl)dihydrolipoyllysine. 4-Methyl-2-oxopentanoate + Thiamin diphosphate <=> 3-Methyl-1-hydroxybutyl-ThPP + CO2 (R07601, EC 1.2.4.4). Catalysed by 2-oxoisovalerate dehydrogenase E1 component subunit alpha: pdhA (G7071_06085); 2-oxoisovalerate dehydrogenase E1 component subunit beta: G7071_06090. Then: 3-Methyl-1-hydroxybutyl-ThPP + Enzyme N6-(lipoyl)lysine <=> [Dihydrolipoyllysine-residue (2-methylpropanoyl)transferase] S-(3-methylbutanoyl)dihydrolipoyllysine + Thiamin diphosphate (R07602, EC 1.2.4.4). Catalysed by 2-oxoisovalerate dehydrogenase E1 component subunit alpha: pdhA; 2-oxoisovalerate dehydrogenase E1 component subunit beta: G7071_06090.
Step 3: [Dihydrolipoyllysine-residue (2-methylpropanoyl)transferase] S-(3-methylbutanoyl)dihydrolipoyllysine <=> 3-Methylbutanoyl-CoA + Enzyme N6-(dihydrolipoyl)lysine. 3-Methylbutanoyl-CoA + Enzyme N6-(dihydrolipoyl)lysine <=> CoA + [Dihydrolipoyllysine-residue (2-methylpropanoyl)transferase] S-(3-methylbutanoyl)dihydrolipoyllysine (R04097, EC 2.3.1.168). Catalysed by 2-oxoisovalerate dehydrogenase E2 component (dihydrolipoyl transacylase): G7071_06095.
Step 4: Enzyme N6-(dihydrolipoyl)lysine <=> Enzyme N6-(lipoyl)lysine. Reaction R07618 (lpdA), as in step 3 of reaction sequence 9.
Step 5: From the product of step 3: 3-Methylbutanoyl-CoA <=> 3-Methylcrotonyl-CoA. 3-Methylbutanoyl-CoA + FAD <=> 3-Methylcrotonyl-CoA + FADH2 (R04095, EC 1.3.8.7). Catalysed by acyl-CoA dehydrogenase: G7071_05885, G7071_10820, G7071_15185.
Step 6: 3-Methylcrotonyl-CoA <=> 3-Methylglutaconyl-CoA. ATP + 3-Methylcrotonyl-CoA + HCO3- <=> ADP + Orthophosphate + 3-Methylglutaconyl-CoA (R04138, EC 6.4.1.4). Catalysed by 3-methylcrotonyl-CoA carboxylase beta subunit: G7071_04825.
Step 7: 3-Methylglutaconyl-CoA <=> (S)-3-Hydroxy-3-methylglutaryl-CoA. Reaction R02085. No gene is listed for this step.
Step 8: (S)-3-Hydroxy-3-methylglutaryl-CoA <=> Acetoacetate. (S)-3-Hydroxy-3-methylglutaryl-CoA <=> Acetyl-CoA + Acetoacetate (R01360, EC 4.1.3.4). Catalysed by hydroxymethylglutaryl-CoA lyase: G7071_04815.

[Reaction sequence 39 (genes listed for only part of it)]
Step 1: L-Glutamate <=> L-Glutamyl-tRNA(Glu). tRNA(Glu) + L-Glutamate + ATP <=> L-Glutamyl-tRNA(Glu) + Diphosphate + AMP (R05578, EC 6.1.1.17). Catalysed by glutamyl-tRNA synthetase: G7071_17830.
Step 2: L-Glutamyl-tRNA(Glu) <=> (S)-4-Amino-5-oxopentanoate. L-Glutamyl-tRNA(Glu) + NADPH + H+ <=> (S)-4-Amino-5-oxopentanoate + tRNA(Glu) + NADP+ (R04109, EC 1.2.1.70). Catalysed by glutamyl-tRNA reductase: G7071_02710.
Step 3: (S)-4-Amino-5-oxopentanoate <=> 5-Aminolevulinate. Reaction R02272. No gene is listed for this step.
Step 4: 5-Aminolevulinate <=> Porphobilinogen. 2 5-Aminolevulinate <=> Porphobilinogen + 2 H2O (R00036, EC 4.2.1.24). Catalysed by porphobilinogen synthase: hemB (G7071_02695).
Step 5: Porphobilinogen <=> Hydroxymethylbilane. 4 Porphobilinogen + H2O <=> Hydroxymethylbilane + 4 Ammonia (R00084, EC 2.5.1.61). Catalysed by hydroxymethylbilane synthase: hemC (G7071_02705).
Step 6: Hydroxymethylbilane <=> Uroporphyrinogen III. Hydroxymethylbilane <=> Uroporphyrinogen III + H2O (R03165, EC 4.2.1.75). Catalysed by uroporphyrinogen-III synthase: G7071_07555; uroporphyrinogen III methyltransferase / synthase: G7071_02700.
Step 7: Uroporphyrinogen III <=> Coproporphyrinogen III. Uroporphyrinogen III <=> Coproporphyrinogen III + 4 CO2 (R03197, EC 4.1.1.37). Catalysed by uroporphyrinogen decarboxylase: hemE (G7071_01530).
Step 8: Coproporphyrinogen III <=> Protoporphyrinogen IX. Reaction R03220 or R06895. No gene is listed for this step.
Step 9: Protoporphyrinogen IX <=> Protoporphyrin. Protoporphyrinogen IX + 3 Oxygen <=> Protoporphyrin + 3 Hydrogen peroxide (R03222, EC 1.3.3.4). Catalysed by protoporphyrinogen/coproporphyrinogen III oxidase: hemG (G7071_01515), hemG (G7071_10420).
Step 10: Protoporphyrin <=> Heme. Protoporphyrin + Fe2+ <=> Heme + 2 H+ (R00310, EC 4.98.1.1). Catalysed by protoporphyrin/coproporphyrin ferrochelatase: G7071_13790.

[Reaction sequence 40 (genes listed for only part of it)]
Step 1: Acetyl-CoA <=> Pyruvate. 2 Reduced ferredoxin + Acetyl-CoA + CO2 + 2 H+ <=> 2 Oxidized ferredoxin + Pyruvate + CoA (R01196, EC 1.2.7.1, 1.2.7.11). Catalysed by pyruvate ferredoxin oxidoreductase alpha subunit: porA (G7071_16500); pyruvate ferredoxin oxidoreductase beta subunit: G7071_16505; pyruvate ferredoxin oxidoreductase gamma subunit: G7071_16495; 2-oxoglutarate/2-oxoacid ferredoxin oxidoreductase subunit alpha: G7071_02475; 2-oxoglutarate/2-oxoacid ferredoxin oxidoreductase subunit beta: G7071_02480.
Step 2: Pyruvate <=> Phosphoenolpyruvate. ATP + Pyruvate + H2O <=> AMP + Phosphoenolpyruvate + Orthophosphate (R00199, EC 2.7.9.2). Catalysed by pyruvate, water dikinase: G7071_16520.
Step 3: Phosphoenolpyruvate <=> Oxaloacetate. Reaction R00345. No gene is listed for this step.
Step 4: Oxaloacetate <=> (S)-Malate. Reaction R00342 (G7071_08720), as in step 7 of reaction sequence 9.
Step 5: (S)-Malate <=> Fumarate. Reaction R01082 (G7071_00875, G7071_00895), as in step 6 of reaction sequence 9.
Step 6: Fumarate <=> Succinate. Reaction R02164 (G7071_08785, G7071_08765, G7071_08790, G7071_08775), as in step 5 of reaction sequence 9.
Step 7: Succinate <=> Succinyl-CoA. Reaction R00405 (sucD, sucC), as in step 4 of reaction sequence 9.
Step 8: Succinyl-CoA <=> 2-Oxoglutarate. Reaction R01197 (G7071_02475, G7071_02480), as in the alternative to steps 1-2 of reaction sequence 9.
Step 9: 2-Oxoglutarate <=> Isocitrate. Reaction R00267 (G7071_08735), as in step 3 of reaction sequence 33.
Step 10: Isocitrate <=> cis-Aconitate. Reaction R01900. No gene is listed for this step.
Step 11: cis-Aconitate <=> Citrate. Reaction R01325. No gene is listed for this step.
Step 12: Citrate <=> (3S)-Citryl-CoA. Reaction R01322. No gene is listed for this step.
Step 13: (3S)-Citryl-CoA <=> Oxaloacetate + Acetyl-CoA. Reaction R00354. No gene is listed for this step.

[Reaction sequence 41 (genes listed for only part of it)]
Step 1: Phenylacetic acid <=> Phenylacetyl-CoA. Reaction R02539. No gene is listed for this step.
Step 2: Phenylacetyl-CoA <=> 2-(1,2-Epoxy-1,2-dihydrophenyl)acetyl-CoA. Phenylacetyl-CoA + Oxygen + NADPH + H+ <=> 2-(1,2-Epoxy-1,2-dihydrophenyl)acetyl-CoA + H2O + NADP+ (R09838, EC 1.14.13.149). Catalysed by ring-1,2-phenylacetyl-CoA epoxidase subunit PaaA: paaA (G7071_10755); ring-1,2-phenylacetyl-CoA epoxidase subunit PaaB: paaB (G7071_10760); ring-1,2-phenylacetyl-CoA epoxidase subunit PaaC: paaC (G7071_10765); ring-1,2-phenylacetyl-CoA epoxidase subunit PaaD: paaJ (G7071_10770).
Step 3: 2-(1,2-Epoxy-1,2-dihydrophenyl)acetyl-CoA <=> 2-Oxepin-2(3H)-ylideneacetyl-CoA (R09837, EC 5.3.3.18). Catalysed by 2-(1,2-epoxy-1,2-dihydrophenyl)acetyl-CoA isomerase: G7071_00520.
Step 4: 2-Oxepin-2(3H)-ylideneacetyl-CoA <=> 3-Oxo-5,6-dehydrosuberyl-CoA semialdehyde. 2-Oxepin-2(3H)-ylideneacetyl-CoA + H2O <=> 3-Oxo-5,6-dehydrosuberyl-CoA semialdehyde (R09836, EC 3.3.2.12). Catalysed by oxepin-CoA hydrolase / 3-oxo-5,6-dehydrosuberyl-CoA semialdehyde dehydrogenase: paaZ (G7071_10750).
Step 5: 3-Oxo-5,6-dehydrosuberyl-CoA semialdehyde <=> 3-Oxo-5,6-dehydrosuberyl-CoA. 3-Oxo-5,6-dehydrosuberyl-CoA semialdehyde + NADP+ + H2O <=> 3-Oxo-5,6-dehydrosuberyl-CoA + NADPH + H+ (R09820, EC 1.2.1.91). Catalysed by oxepin-CoA hydrolase / 3-oxo-5,6-dehydrosuberyl-CoA semialdehyde dehydrogenase: paaZ.
Step 6: 3-Oxo-5,6-dehydrosuberyl-CoA <=> 5-Carboxy-2-pentenoyl-CoA. 3-Oxo-5,6-dehydrosuberyl-CoA + CoA <=> 5-Carboxy-2-pentenoyl-CoA + Acetyl-CoA (R09839, EC 2.3.1.223). Catalysed by 2-(1,2-epoxy-1,2-dihydrophenyl)acetyl-CoA isomerase: G7071_00520.
Step 7: 5-Carboxy-2-pentenoyl-CoA <=> (3S)-3-Hydroxyadipyl-CoA. 5-Carboxy-2-pentenoyl-CoA + H2O <=> (3S)-3-Hydroxyadipyl-CoA (R06942, EC 4.2.1.17). Catalysed by enoyl-CoA hydratase: G7071_09575, G7071_11445; 3-hydroxyacyl-CoA dehydrogenase / enoyl-CoA hydratase / 3-hydroxybutyryl-CoA epimerase: G7071_05830.
Step 8: (3S)-3-Hydroxyadipyl-CoA <=> 3-Oxoadipyl-CoA. (3S)-3-Hydroxyadipyl-CoA + NAD+ <=> 3-Oxoadipyl-CoA + NADH + H+ (R06941, EC 1.1.1.157, 1.1.1.35). Catalysed by 3-hydroxybutyryl-CoA dehydrogenase: G7071_05800, G7071_11195, G7071_11200, G7071_12830; 3-hydroxyacyl-CoA dehydrogenase / enoyl-CoA hydratase / 3-hydroxybutyryl-CoA epimerase: G7071_05830.
Step 9: 3-Oxoadipyl-CoA <=> Succinyl-CoA. Succinyl-CoA + Acetyl-CoA <=> CoA + 3-Oxoadipyl-CoA (R00829, EC 2.3.1.16). Catalysed by acetyl-CoA acyltransferase: G7071_13960.

[Reaction sequence 42 (genes listed for only part of it)]
Step 1: L-Glutamyl-tRNA(Glu) <=> (S)-4-Amino-5-oxopentanoate. Reaction R04109 (G7071_02710), as in step 2 of reaction sequence 39.
Step 2: (S)-4-Amino-5-oxopentanoate <=> 5-Aminolevulinate. Reaction R02272. No gene is listed for this step.
Step 3: 5-Aminolevulinate <=> Porphobilinogen. Reaction R00036 (hemB), as in step 4 of reaction sequence 39.
Step 4: Porphobilinogen <=> Hydroxymethylbilane. Reaction R00084 (hemC), as in step 5 of reaction sequence 39.
Step 5: Hydroxymethylbilane <=> Uroporphyrinogen III. Reaction R03165 (G7071_07555, G7071_02700), as in step 6 of reaction sequence 39.
Step 6: Uroporphyrinogen III <=> Coproporphyrinogen III. Reaction R03197 (hemE), as in step 7 of reaction sequence 39.
Step 7: Coproporphyrinogen III <=> Coproporphyrin III. Coproporphyrinogen III + 3 Oxygen <=> Coproporphyrin III + 3 Hydrogen peroxide (R04178, EC 1.3.3.15). Catalysed by protoporphyrinogen/coproporphyrinogen III oxidase: hemG.
Step 8: Coproporphyrin III <=> Fe-coproporphyrin III. Fe-coproporphyrin III + 2 H+ <=> Coproporphyrin III + Fe2+ (R11329, EC 4.99.1.9). Catalysed by protoporphyrin/coproporphyrin ferrochelatase: G7071_13790.
Step 9: Fe-coproporphyrin III <=> Heme. Fe-coproporphyrin III + 2 Hydrogen peroxide <=> Heme + 2 CO2 + 4 H2O (R11522, EC 1.3.98.5). Catalysed by hydrogen peroxide-dependent heme synthase: G7071_01495.

[Reaction sequence 43]
Step 1: L-Glutamine <=> Carbamoyl phosphate. 2 ATP + L-Glutamine + HCO3- + H2O <=> 2 ADP + Orthophosphate + L-Glutamate + Carbamoyl phosphate (R00575, EC 6.3.5.5). Catalysed by carbamoyl-phosphate synthase large subunit: G7071_07135, carB (G7071_14035); carbamoyl-phosphate synthase small subunit: carA (G7071_14030).
Step 2: Carbamoyl phosphate <=> N-Carbamoyl-L-aspartate. Carbamoyl phosphate + L-Aspartate <=> Orthophosphate + N-Carbamoyl-L-aspartate (R01397, EC 2.1.3.2). Catalysed by aspartate carbamoyltransferase catalytic subunit: G7071_14005.
Step 3: N-Carbamoyl-L-aspartate <=> (S)-Dihydroorotate. (S)-Dihydroorotate + H2O <=> N-Carbamoyl-L-aspartate (R01993, EC 3.5.2.3). Catalysed by dihydroorotase: G7071_14010.
Step 4: (S)-Dihydroorotate <=> Orotate. (S)-Dihydroorotate + Quinone <=> Orotate + Hydroquinone (R01868, EC 1.3.5.2). Catalysed by dihydroorotate dehydrogenase: G7071_14040. Alternatively: (S)-Dihydroorotate + NAD+ <=> Orotate + H+ + NADH (R01869, EC 1.3.1.14). Catalysed by dihydroorotate dehydrogenase electron transfer subunit: G7071_14045; dihydroorotate dehydrogenase (NAD+) catalytic subunit: G7071_14050.
Step 5: Orotate + 5-Phospho-alpha-D-ribose 1-diphosphate <=> Orotidine 5'-phosphate. Orotidine 5'-phosphate + Diphosphate <=> Orotate + 5-Phospho-alpha-D-ribose 1-diphosphate (R01870, EC 2.4.2.10). Catalysed by orotate phosphoribosyltransferase: pyrE (G7071_06625).
Step 6: Orotidine 5'-phosphate <=> UMP. Orotidine 5'-phosphate <=> UMP + CO2 (R00965, EC 4.1.1.23). Catalysed by orotidine-5'-phosphate decarboxylase: pyrF (G7071_14055).

[Reaction sequence 44 (genes listed for only part of it)]
Step 1: Chorismate <=> Isochorismate (R01717, EC 5.4.4.2). Catalysed by menaquinone-specific isochorismate synthase: G7071_02600.
Step 2: Isochorismate <=> 2-Succinyl-5-enolpyruvyl-6-hydroxy-3-cyclohexene-1-carboxylate. Isochorismate + 2-Oxoglutarate <=> 2-Succinyl-5-enolpyruvyl-6-hydroxy-3-cyclohexene-1-carboxylate + CO2 (R08165, EC 2.2.1.9). Catalysed by 2-succinyl-5-enolpyruvyl-6-hydroxy-3-cyclohexene-1-carboxylate synthase: menD (G7071_02620).
Step 3: 2-Succinyl-5-enolpyruvyl-6-hydroxy-3-cyclohexene-1-carboxylate <=> (1R,6R)-6-Hydroxy-2-succinylcyclohexa-2,4-diene-1-carboxylate. Reaction R08166. No gene is listed for this step.
Step 4: (1R,6R)-6-Hydroxy-2-succinylcyclohexa-2,4-diene-1-carboxylate <=> 2-Succinylbenzoate. 2-Succinylbenzoate + H2O <=> (1R,6R)-6-Hydroxy-2-succinylcyclohexa-2,4-diene-1-carboxylate (R04031, EC 4.2.1.113). Catalysed by o-succinylbenzoate synthase: G7071_02625.
Step 5: 2-Succinylbenzoate <=> 2-Succinylbenzoyl-CoA. ATP + 2-Succinylbenzoate + CoA <=> AMP + Diphosphate + 2-Succinylbenzoyl-CoA (R04030, EC 6.2.1.26). Catalysed by o-succinylbenzoate---CoA ligase: G7071_02630.
Step 6: 2-Succinylbenzoyl-CoA <=> 1,4-Dihydroxy-2-naphthoyl-CoA. 2-Succinylbenzoyl-CoA <=> 1,4-Dihydroxy-2-naphthoyl-CoA + H2O (R07263, EC 4.1.3.36). Catalysed by naphthoate synthase: G7071_04335, G7071_05770.
Step 7: 1,4-Dihydroxy-2-naphthoyl-CoA <=> 1,4-Dihydroxy-2-naphthoate. Reaction R07262. No gene is listed for this step.
Step 8: 1,4-Dihydroxy-2-naphthoate + all-trans-Polyprenyl diphosphate <=> Demethylmenaquinol. all-trans-Polyprenyl diphosphate + 1,4-Dihydroxy-2-naphthoate <=> Demethylmenaquinol + Diphosphate + CO2 (R10757, EC 2.5.1.74). Catalysed by 1,4-dihydroxy-2-naphthoate polyprenyltransferase: G7071_02645.
Step 9: Demethylmenaquinol <=> Menaquinol. Demethylmenaquinol + S-Adenosyl-L-methionine <=> Menaquinol + S-Adenosyl-L-homocysteine (R09736, EC 2.1.1.163). Catalysed by demethylmenaquinone methyltransferase / 2-methoxy-6-polyprenyl-1,4-benzoquinol methylase: G7071_02590.

[Reaction sequence 45 (genes listed for only part of it)]
Step 1: L-Aspartate <=> 4-Phospho-L-aspartate. ATP + L-Aspartate <=> ADP + 4-Phospho-L-aspartate (R00480, EC 2.7.2.4). Catalysed by aspartate kinase: G7071_03730.
Step 2: 4-Phospho-L-aspartate <=> L-Aspartate 4-semialdehyde. Reaction R02291. No gene is listed for this step.
Step 3: L-Aspartate 4-semialdehyde <=> (2S,4S)-4-Hydroxy-2,3,4,5-tetrahydrodipicolinate. L-Aspartate 4-semialdehyde + Pyruvate <=> (2S,4S)-4-Hydroxy-2,3,4,5-tetrahydrodipicolinate + H2O (R10147, EC 4.3.3.7). Catalysed by 4-hydroxy-tetrahydrodipicolinate synthase: dapA (G7071_13150).
Step 4: (2S,4S)-4-Hydroxy-2,3,4,5-tetrahydrodipicolinate <=> 2,3,4,5-Tetrahydrodipicolinate. Reaction R04198 or R04199. No gene is listed for this step.
Step 5: 2,3,4,5-Tetrahydrodipicolinate <=> N-Succinyl-2-L-amino-6-oxoheptanedioate. Succinyl-CoA + 2,3,4,5-Tetrahydrodipicolinate + H2O <=> CoA + N-Succinyl-2-L-amino-6-oxoheptanedioate (R04365, EC 2.3.1.117). Catalysed by 2,3,4,5-tetrahydropyridine-2,6-dicarboxylate N-succinyltransferase: dapD (G7071_00585).
Step 6: N-Succinyl-2-L-amino-6-oxoheptanedioate <=> N-Succinyl-LL-2,6-diaminoheptanedioate. N-Succinyl-LL-2,6-diaminoheptanedioate + 2-Oxoglutarate <=> N-Succinyl-2-L-amino-6-oxoheptanedioate + L-Glutamate (R04475, EC 2.6.1.17). Catalysed by acetylornithine/N-succinyldiaminopimelate aminotransferase: G7071_14285; N-succinyldiaminopimelate aminotransferase: G7071_06620.
Step 7: N-Succinyl-LL-2,6-diaminoheptanedioate <=> LL-2,6-Diaminoheptanedioate. N-Succinyl-LL-2,6-diaminoheptanedioate + H2O <=> Succinate + LL-2,6-Diaminoheptanedioate (R02734, EC 3.5.1.18). Catalysed by succinyl-diaminopimelate desuccinylase: G7071_00545.
Step 8: LL-2,6-Diaminoheptanedioate <=> meso-2,6-Diaminoheptanedioate (R02735, EC 5.1.1.7). Catalysed by diaminopimelate epimerase: G7071_01870.
Step 9: meso-2,6-Diaminoheptanedioate <=> L-Lysine. meso-2,6-Diaminoheptanedioate <=> L-Lysine + CO2 (R00451, EC 4.1.1.20). Catalysed by diaminopimelate decarboxylase: lysA (G7071_11060).

[Reaction sequence 46 (genes listed for only part of it)]
Step 1: Phosphoenolpyruvate + D-Erythrose 4-phosphate <=> 2-Dehydro-3-deoxy-D-arabino-heptonate 7-phosphate. Phosphoenolpyruvate + D-Erythrose 4-phosphate + H2O <=> 2-Dehydro-3-deoxy-D-arabino-heptonate 7-phosphate + Orthophosphate (R01826, EC 2.5.1.54). Catalysed by 3-deoxy-7-phosphoheptulonate synthase: G7071_16905.
Step 2: 2-Dehydro-3-deoxy-D-arabino-heptonate 7-phosphate <=> 3-Dehydroquinate. 2-Dehydro-3-deoxy-D-arabino-heptonate 7-phosphate <=> 3-Dehydroquinate + Orthophosphate (R03083, EC 4.2.3.4). Catalysed by 3-dehydroquinate synthase: G7071_16205.
Step 3: 3-Dehydroquinate <=> 3-Dehydroshikimate. 3-Dehydroquinate <=> 3-Dehydroshikimate + H2O (R03084, EC 4.2.1.10). Catalysed by 3-dehydroquinate dehydratase II: G7071_16200.
Step 4: 3-Dehydroshikimate <=> Shikimate. Reaction R02413. No gene is listed for this step.
Step 5: Shikimate <=> Shikimate 3-phosphate. ATP + Shikimate <=> ADP + Shikimate 3-phosphate (R02412, EC 2.7.1.71). Catalysed by shikimate kinase: G7071_16210.
Step 6: Shikimate 3-phosphate <=> 5-O-(1-Carboxyvinyl)-3-phosphoshikimate. Phosphoenolpyruvate + Shikimate 3-phosphate <=> Orthophosphate + 5-O-(1-Carboxyvinyl)-3-phosphoshikimate (R03460, EC 2.5.1.19). Catalysed by 3-phosphoshikimate 1-carboxyvinyltransferase: aroA (G7071_10880).
Step 7: 5-O-(1-Carboxyvinyl)-3-phosphoshikimate <=> Chorismate. 5-O-(1-Carboxyvinyl)-3-phosphoshikimate <=> Chorismate + Orthophosphate (R01714, EC 4.2.3.5). Catalysed by chorismate synthase: aroC (G7071_16215).

[Reaction sequence 47]
Step 1: Chorismate <=> Anthranilate. Chorismate + Ammonia <=> Anthranilate + Pyruvate + H2O (R00985, EC 4.1.3.27). Catalysed by anthranilate synthase component II: G7071_06015. Alternatively: Chorismate + L-Glutamine <=> Anthranilate + Pyruvate + L-Glutamate (R00986, EC 4.1.3.27). Catalysed by anthranilate synthase component II: G7071_06015.
Step 2: Anthranilate <=> N-(5-Phospho-D-ribosyl)anthranilate. N-(5-Phospho-D-ribosyl)anthranilate + Diphosphate <=> Anthranilate + 5-Phospho-alpha-D-ribose 1-diphosphate (R01073, EC 2.4.2.18). Catalysed by anthranilate phosphoribosyltransferase: trpD (G7071_17130).
Step 3: N-(5-Phospho-D-ribosyl)anthranilate <=> 1-(2-Carboxyphenylamino)-1-deoxy-D-ribulose 5-phosphate (R03509, EC 5.3.1.24). Catalysed by phosphoribosyl isomerase A: priA.
Step 4: 1-(2-Carboxyphenylamino)-1-deoxy-D-ribulose 5-phosphate <=> Indoleglycerol phosphate. 1-(2-Carboxyphenylamino)-1-deoxy-D-ribulose 5-phosphate <=> Indoleglycerol phosphate + CO2 + H2O (R03508, EC 4.1.1.48). Catalysed by indole-3-glycerol phosphate synthase: trpC (G7071_13400).
Step 5: Indoleglycerol phosphate <=> L-Tryptophan. L-Serine + Indoleglycerol phosphate <=> L-Tryptophan + D-Glyceraldehyde 3-phosphate + H2O (R02722, EC 4.2.1.20). Catalysed by tryptophan synthase alpha chain: G7071_13410; tryptophan synthase beta chain: trpB (G7071_13405).

[Reaction sequence 48 (genes listed for only part of it)]
Step 1: L-Aspartate <=> 4-Phospho-L-aspartate. Reaction R00480 (G7071_03730), as in step 1 of reaction sequence 45.
Step 2: 4-Phospho-L-aspartate <=> L-Aspartate 4-semialdehyde. Reaction R02291. No gene is listed for this step.
Step 3: L-Aspartate 4-semialdehyde <=> L-Homoserine. L-Homoserine + NAD+ <=> L-Aspartate 4-semialdehyde + NADH + H+ (R01773, EC 1.1.1.3). Catalysed by homoserine dehydrogenase: G7071_11065. Alternatively: L-Homoserine + NADP+ <=> L-Aspartate 4-semialdehyde + NADPH + H+ (R01775, EC 1.1.1.3). Catalysed by homoserine dehydrogenase: G7071_11065.
Step 4: L-Homoserine <=> O-Succinyl-L-homoserine. Reaction R01777. No gene is listed for this step.
Step 5: O-Succinyl-L-homoserine <=> L-Cystathionine. O-Succinyl-L-homoserine + L-Cysteine <=> L-Cystathionine + Succinate (R03260, EC 2.5.1.48). Catalysed by cystathionine gamma-synthase: G7071_01005, G7071_17765.
Step 6: From the product of step 3: L-Homoserine <=> O-Phospho-L-homoserine. ATP + L-Homoserine <=> ADP + O-Phospho-L-homoserine (R01771, EC 2.7.1.39). Catalysed by homoserine kinase: G7071_11075.
Step 7: O-Phospho-L-homoserine <=> L-Cystathionine. Reaction R13363. No gene is listed for this step.
Step 8: L-Cystathionine <=> L-Homocysteine. Reaction R01286. No gene is listed for this step.
Step 9: L-Homocysteine <=> L-Methionine. 5-Methyltetrahydrofolate + L-Homocysteine <=> Tetrahydrofolate + L-Methionine (R00946, EC 2.1.1.13). Catalysed by 5-methyltetrahydrofolate--homocysteine methyltransferase: metH (G7071_14955).

[Reaction sequence 49 (genes listed for only part of it)]
Step 1: D-Glyceraldehyde 3-phosphate + Pyruvate <=> 1-Deoxy-D-xylulose 5-phosphate. Pyruvate + D-Glyceraldehyde 3-phosphate <=> 1-Deoxy-D-xylulose 5-phosphate + CO2 (R05636, EC 2.2.1.7). Catalysed by 1-deoxy-D-xylulose-5-phosphate synthase: dxs (G7071_13925).
Step 2: 1-Deoxy-D-xylulose 5-phosphate <=> 2-C-Methyl-D-erythritol 4-phosphate. Reaction R05688. No gene is listed for this step.
Step 3: 2-C-Methyl-D-erythritol 4-phosphate <=> 4-(Cytidine 5'-diphospho)-2-C-methyl-D-erythritol. 2-C-Methyl-D-erythritol 4-phosphate + CTP <=> 4-(Cytidine 5'-diphospho)-2-C-methyl-D-erythritol + Diphosphate (R05633, EC 2.7.7.60). Catalysed by 2-C-methyl-D-erythritol 4-phosphate cytidylyltransferase: G7071_07475.
Step 4: 4-(Cytidine 5'-diphospho)-2-C-methyl-D-erythritol <=> 2-Phospho-4-(cytidine 5'-diphospho)-2-C-methyl-D-erythritol. Reaction R05634. No gene is listed for this step.
Step 5: 2-Phospho-4-(cytidine 5'-diphospho)-2-C-methyl-D-erythritol <=> 2-C-Methyl-D-erythritol 2,4-cyclodiphosphate. 2-Phospho-4-(cytidine 5'-diphospho)-2-C-methyl-D-erythritol <=> 2-C-Methyl-D-erythritol 2,4-cyclodiphosphate + CMP (R05637, EC 4.6.1.12). Catalysed by 2-C-methyl-D-erythritol 2,4-cyclodiphosphate synthase: G7071_07560.
Step 6: 2-C-Methyl-D-erythritol 2,4-cyclodiphosphate <=> 1-Hydroxy-2-methyl-2-butenyl 4-diphosphate. 2-C-Methyl-D-erythritol 2,4-cyclodiphosphate + 2 Reduced ferredoxin <=> 1-Hydroxy-2-methyl-2-butenyl 4-diphosphate + H2O + 2 Oxidized ferredoxin (R08689, EC 1.17.7.1). Catalysed by (E)-4-hydroxy-3-methylbut-2-enyl-diphosphate synthase: ispG (G7071_17425). Alternatively: 1-Hydroxy-2-methyl-2-butenyl 4-diphosphate + H2O + Oxidized flavodoxin <=> 2-C-Methyl-D-erythritol 2,4-cyclodiphosphate + Reduced flavodoxin (R10859, EC 1.17.7.3). Catalysed by (E)-4-hydroxy-3-methylbut-2-enyl-diphosphate synthase: ispG.
Step 7: 1-Hydroxy-2-methyl-2-butenyl 4-diphosphate <=> Isopentenyl diphosphate. 1-Hydroxy-2-methyl-2-butenyl 4-diphosphate + 2 Reduced ferredoxin + 2 H+ <=> Isopentenyl diphosphate + 2 Oxidized ferredoxin + H2O (R05884, EC 1.17.7.4). Catalysed by 4-hydroxy-3-methylbut-2-en-1-yl diphosphate reductase: G7071_00725.
Step 8: Isopentenyl diphosphate <=> Dimethylallyl diphosphate. Reaction R01123. No gene is listed for this step.

[Reaction sequence 50]
Step 1: UDP <=> dUDP. Reaction R02018 (G7071_01790), as in step 7 of reaction sequence 37.
Step 2: dUDP <=> dUTP. Reaction R02331 (ndk), as in step 8 of reaction sequence 37.
Step 3: dUTP <=> dUMP. dUTP + H2O <=> dUMP + Diphosphate (R02100, EC 3.6.1.23). Catalysed by dUTP diphosphatase: G7071_01120, dut (G7071_13815).
Step 4: dUMP <=> dTMP. dUMP + 5,10-Methylenetetrahydrofolate <=> Dihydrofolate + dTMP (R02101, EC 2.1.1.45). Catalysed by thymidylate synthase: G7071_13115.
Step 5: dTMP <=> dTDP. ATP + dTMP <=> ADP + dTDP (R02094, EC 2.7.4.9). Catalysed by dTMP kinase: tmk (G7071_03315).
Step 6: dTDP <=> dTTP. ATP + dTDP <=> ADP + dTTP (R02093, EC 2.7.4.6). Catalysed by nucleoside-diphosphate kinase: ndk.

[Reaction sequence 51 (genes listed for only part of it)]
Step 1: Sulfur-carrier protein <=> Adenylyl-[sulfur-carrier protein]. Reaction R07459. No gene is listed for this step.
Step 2: Adenylyl-[sulfur-carrier protein] <=> Thiocarboxy-[sulfur-carrier protein]. Reaction R07461. No gene is listed for this step.
Step 3: New starting compound: L-Tyrosine <=> Iminoglycine. Reaction R10246. No gene is listed for this step.
Step 4: 1-Deoxy-D-xylulose 5-phosphate + Iminoglycine + Thiocarboxy-[sulfur-carrier protein] <=> 2-[(2R,5Z)-2-Carboxy-4-methylthiazol-5(2H)-ylidene]ethyl phosphate. 1-Deoxy-D-xylulose 5-phosphate + Iminoglycine + Thiocarboxy-[sulfur-carrier protein] <=> 2-[(2R,5Z)-2-Carboxy-4-methylthiazol-5(2H)-ylidene]ethyl phosphate + Sulfur-carrier protein + 2 H2O (R10247, EC 2.8.1.10). Catalysed by thiazole synthase: G7071_00845.
Step 5: 2-[(2R,5Z)-2-Carboxy-4-methylthiazol-5(2H)-ylidene]ethyl phosphate <=> 2-(2-Carboxy-4-methylthiazol-5-yl)ethyl phosphate. Reaction R09977. No gene is listed for this step.
Step 6: New starting compound: Aminoimidazole ribotide <=> 4-Amino-2-methyl-5-(phosphooxymethyl)pyrimidine. Aminoimidazole ribotide + S-Adenosyl-L-methionine <=> 4-Amino-2-methyl-5-(phosphooxymethyl)pyrimidine + 5'-Deoxyadenosine + L-Methionine + Formate + CO (R03472, EC 4.1.99.17). Catalysed by phosphomethylpyrimidine synthase: thiC (G7071_00830).
Step 7: 4-Amino-2-methyl-5-(phosphooxymethyl)pyrimidine <=> 4-Amino-5-hydroxymethyl-2-methylpyrimidine diphosphate. ATP + 4-Amino-2-methyl-5-(phosphooxymethyl)pyrimidine <=> ADP + 4-Amino-5-hydroxymethyl-2-methylpyrimidine diphosphate (R04509, EC 2.7.4.7). Catalysed by hydroxymethylpyrimidine/phosphomethylpyrimidine kinase: thiD (G7071_00835).
Step 8: 4-Amino-5-hydroxymethyl-2-methylpyrimidine diphosphate + 2-(2-Carboxy-4-methylthiazol-5-yl)ethyl phosphate <=> Thiamin monophosphate. 4-Amino-5-hydroxymethyl-2-methylpyrimidine diphosphate + 2-(2-Carboxy-4-methylthiazol-5-yl)ethyl phosphate <=> Thiamin monophosphate + Diphosphate + CO2 (R10712, EC 2.5.1.3). Catalysed by thiamine-phosphate pyrophosphorylase: G7071_00840, G7071_00860.
Step 9: Thiamin monophosphate <=> Thiamin diphosphate. ATP + Thiamin monophosphate <=> ADP + Thiamin diphosphate (R00617, EC 2.7.4.16). Catalysed by thiamine-monophosphate kinase: G7071_17745.

[Reaction sequence 52 (genes listed for only part of it)]
Step 1: L-Tryptophan <=> L-Formylkynurenine. L-Tryptophan + Oxygen <=> L-Formylkynurenine (R00678, EC 1.13.11.11). Catalysed by tryptophan 2,3-dioxygenase: G7071_16140.
Step 2: L-Formylkynurenine <=> L-Kynurenine. Reaction R01959. No gene is listed for this step.
Step 3: L-Kynurenine <=> 3-Hydroxy-L-kynurenine. Reaction R01960. No gene is listed for this step.
Step 4: 3-Hydroxy-L-kynurenine <=> 3-Hydroxyanthranilate. 3-Hydroxy-L-kynurenine + H2O <=> 3-Hydroxyanthranilate + L-Alanine (R02668, EC 3.7.1.3). Catalysed by kynureninase: kynU (G7071_07350).
Step 5: 3-Hydroxyanthranilate <=> 2-Amino-3-carboxymuconate semialdehyde. Reaction R02665. No gene is listed for this step.
Step 6: 2-Amino-3-carboxymuconate semialdehyde <=> Quinolinate. Quinolinate + H2O <=> 2-Amino-3-carboxymuconate semialdehyde (R04293). Non-enzymatic.
Step 7: Quinolinate <=> Nicotinate D-ribonucleotide. Reaction R03348 (G7071_02875), as in step 3 of reaction sequence 14.
Step 8: Nicotinate D-ribonucleotide <=> Deamino-NAD+. Reaction R03005 (G7071_11490), as in step 4 of reaction sequence 14.
Step 9: Deamino-NAD+ <=> NAD+. Reaction R00257 (G7071_12190), as in step 5 of reaction sequence 14.

This pathway is Metabolic pathways - Nocardioides piscis.
KEGG pathway npi01100
